Reactions with no subsystem in an organism or community that the file does not name (part 5 of 5)
Subsystem of bin_022 (David-Lee86/min-com-choc), a genome-scale metabolic model of an organism or community that the file does not name. It holds 781 reactions and 666 genes.

622. Glycerophosphodiester phosphodiesterase (Glycerophosphoserine)
   glycerophosphoserine + H2O -> sn-glycerol 3-phosphate + L-serine + H+  (cytosol)
   Genes: (bin_022_contig31_40740_40979_-) or (bin_022_contig31_39962_40201_-) or (bin_022_contig31_40206_40466_-)

623. Palmitoyl-CoA:L-serine C-palmitoyltransferase (decarboxylating)
   palmitoyl-CoA + L-serine + H+ -> 3-dehydrosphinganine + CO2 + CoA  (cytosol)
   Genes: (bin_022_contig46_195476_195982_+) or (bin_022_contig46_194875_195567_+)

624. RXN-20396
   stearoyl-CoA + L-serine + H+ -> C20 3-dehydrosphinganine + CO2 + CoA  (cytosol)
   Genes: (bin_022_contig46_195476_195982_+) or (bin_022_contig46_194875_195567_+)

625. L-Serine hydro-lyase (adding indoleglycerol-phosphate)
   (1S,2R)-1-C-(indol-3-yl)glycerol 3-phosphate + L-serine -> L-tryptophan + H2O + D-glyceraldehyde 3-phosphate  (cytosol)
   Genes: (bin_022_contig34_9883_10695_+) or (bin_022_contig34_8382_8942_+) or (bin_022_contig34_8975_9886_+)

626. L-serine ammonia-lyase
   L-serine -> pyruvate + ammonium  (cytosol)
   Genes: (bin_022_contig90_9601_9831_-) or (bin_022_contig14_108384_108764_+) or (bin_022_contig90_10055_10807_-)

627. RXN0-2161
   a tRNAsec + L-serine + ATP -> an L-seryl-[tRNAsec] + diphosphate + AMP  (cytosol)
   Genes: bin_022_contig32_28293_29555_+

628. RXN-20557
   an sn-glycero-3-phospho-N-(acyl)ethanolamine + H2O -> an N-acylethanolamine + sn-glycerol 3-phosphate + H+  (cytosol)
   Genes: (bin_022_contig31_40740_40979_-) or (bin_022_contig31_39962_40201_-) or (bin_022_contig31_40206_40466_-)

629. 3-hydroxy 3-methylglutaryl coenzymeA reductase phosphatase
   a [protein] (L-serine/L-threonine) phosphate + H2O -> a [protein]-(L-serine/L-threonine) + phosphate  (cytosol)
   Genes: (bin_022_contig46_257802_258044_+) or (bin_022_contig46_257371_257883_+)

630. Glycerophosphodiester phosphodiesterase (Glycerophosphoglycerol)
   glycerophosphoglycerol + H2O -> glycerol + sn-glycerol 3-phosphate + H+  (cytosol)
   Genes: (bin_022_contig31_40740_40979_-) or (bin_022_contig31_39962_40201_-) or (bin_022_contig31_40206_40466_-)

631. cis-cyclopropane-Δ19-37-hydroxy-38-methyl-C57:1-[acp] synthase
   S-adenosyl-L-methionine + a cis-delta19-37-methoxy-38-methyl-C57:1-[acp] -> a cis-methoxy-C59-meroacyl-[acp] + S-adenosyl-L-homocysteine + H+  (cytosol)
   Genes: (bin_022_contig72_59605_60327_+) or (bin_022_contig72_60324_60755_+)

632. RXN-7421
   S-adenosyl-L-methionine + a [phospholipid]-oleate -> a [phospholipid]-9,10-methyleneoctadecanoate + S-adenosyl-L-homocysteine + H+  (cytosol)
   Genes: (bin_022_contig72_59605_60327_+) or (bin_022_contig72_60324_60755_+)

633. glycerophosphorylethanolamine phosphodiesterase
   sn-glycero-3-phosphoethanolamine + H2O -> sn-glycerol 3-phosphate + ethanolamine + H+  (cytosol)
   Genes: (bin_022_contig31_40740_40979_-) or (bin_022_contig31_39962_40201_-) or (bin_022_contig31_40206_40466_-)

634. RXN1G01-65
   S-adenosyl-L-methionine + a [phospholipid]-palmitoleate -> a [phospholipid]-8-(2-hexylcyclopropyl)octanoate + S-adenosyl-L-homocysteine + H+  (cytosol)
   Genes: (bin_022_contig72_59605_60327_+) or (bin_022_contig72_60324_60755_+)

635. RXN-20556
   sn-glycero-3-phospho-N-(arachidonoyl)ethanolamine + H2O -> anandamide + sn-glycerol 3-phosphate + H+  (cytosol)
   Genes: (bin_022_contig31_40740_40979_-) or (bin_022_contig31_39962_40201_-) or (bin_022_contig31_40206_40466_-)

636. 23S rRNA (uridine2552-2'-O)-methyltransferase
   S-adenosyl-L-methionine + uridine2552 in 23S rRNA -> a 2'-O-methyluridine2552 in 23S rRNA + S-adenosyl-L-homocysteine + H+  (cytosol)
   Genes: bin_022_contig102_55519_55647_+

637. cis-Δ21-39-hydroxy-40-methyl-C59:1-[acp] reductase
   S-adenosyl-L-methionine + a cis-delta21-39-oxo-40-methyl-C59:1-[acp] -> a cis-keto-C60-meroacyl-[acp] + S-adenosyl-L-homocysteine + H+  (cytosol)
   Genes: (bin_022_contig72_59605_60327_+) or (bin_022_contig72_60324_60755_+)

638. NADPH:NAD+ oxidoreductase (B-specific)
   NAD+ + NADPH <-> NADH + NADP+  (cytosol)
   Genes: (bin_022_contig72_49955_51250_-) or (bin_022_contig72_51704_52105_-) or (bin_022_contig72_51372_51707_-) or (bin_022_contig72_52129_52929_-)

639. RXN-17632
   an N6-(1-hydroxy-2-oxopropyl)-[protein]-L-lysine + H2O -> a [protein]-L-lysine + (R)-lactate  (cytosol)
   Genes: (bin_022_contig93_12214_12834_+) or (bin_022_contig31_39266_39916_+)

640. 3.4.11.1-RXN
   a peptide with an N-terminal Xaa-L-proline + H2O -> a proteinogenic amino acid + a peptide with an N-terminal L-proline + H+  (cytosol)
   Genes: (bin_022_contig111_2977_3663_-) or (bin_022_contig111_2822_2971_-) or (bin_022_contig111_3639_4622_-) or (bin_022_contig72_70795_72267_+)

641. 3.4.11.1-RXN
   a peptide with an N-terminal Xaa-L-proline + H2O -> a proteinogenic amino acid + a peptide with an N-terminal L-proline + H+  (cytosol)
   Genes: (bin_022_contig111_2977_3663_-) or (bin_022_contig111_2822_2971_-) or (bin_022_contig111_3639_4622_-)

642. 16S rRNA (cytosine967-C5)-methyltransferase
   S-adenosyl-L-methionine + a cytosine967 in 16S rRNA -> a 5-methylcytosine967 in 16S rRNA + S-adenosyl-L-homocysteine + H+  (cytosol)
   Genes: bin_022_contig102_50597_51790_-

643. Hje endonuclease
   DNA combined with exogenous DNA to form a recombinational junction + H2O -> resolution of recombinational junction formation of two intact strands  (cytosol)
   Genes: bin_022_contig31_3526_4020_+

644. RXN0-5267.cp
   4 H+ [extracellular] -> 4 H+ [cytosol]

645. RXN1YI0-21
   dioxygen [extracellular] + 4 H+ [extracellular] + 4 e- [cytosol] -> 2 H2O [extracellular]

646. LTD4 dipeptidase
   leukotriene D4 + H2O -> glycine + leukotriene E4  (cytosol)
   Genes: (bin_022_contig102_45276_45704_-) or (bin_022_contig102_44653_45210_-)

647. rxn11040
   D-gluconate 6-phosphate + NAD+ <-> D-ribulose 5-phosphate + CO2 + NADH  (cytosol)
   Genes: bin_022_contig31_32393_33223_+

648. rxn07456
   2 ATP + hydrogencarbonate + ammonia -> 2 ADP + phosphate + carbamoyl phosphate + H+  (cytosol)

649. RXN-17753
   carbamoyl phosphate -> cyanate + phosphate + H+  (cytosol)

650. RXN-16909
   hydrogencarbonate + ATP -> carboxyphosphate + ADP  (cytosol)

651. RXN-22736
   carboxyphosphate + ammonia -> carbamate + phosphate + H+  (cytosol)

652. oligosaccharide glycerophosphotransferase
   a phosphatidylglycerol + an osmoregulated periplasmic glucan <-> an osmoregulated periplasmic glucan with phosphoglycerol substituent + a 1,2-diacyl-sn-glycerol + H+  (cytosol)
   Genes: bin_022_contig31_23453_24304_+

653. L-threonine ammonia-lyase
   L-threonine -> 2-oxobutanoate + ammonium  (cytosol)
   Genes: bin_022_contig72_34938_36131_-

654. RXN-8141
   a CDP-diacylglycerol + a phosphatidylglycerol <-> a cardiolipin + CMP + H+  (cytosol)
   Genes: bin_022_contig102_41740_42045_-

655. RXN0-5265
   dioxygen + 4 H+ + 4 e- -> 2 H2O  (cytosol)

656. Peptidylproline cis-trans-isomerase
   a [protein]-L-proline (ω = 180) <-> a [protein]-L-proline (ω = 0)  (cytosol)
   Genes: (bin_022_contig72_109174_109611_-) or (bin_022_contig102_31517_32269_-) or (bin_022_contig102_32344_33162_-) or (bin_022_contig72_62529_62951_-) or (bin_022_contig72_61745_62509_-)

657. RXN-22713
   chorismate + ammonia + H+ -> 4-amino-4-deoxychorismate + H2O  (cytosol)

658. RXN-9985
   a β-D-fructofuranoside + H2O -> β-D-fructofuranose + a glycoside  (cytosol)
   Genes: bin_022_contig31_10854_11516_+

659. RXN-22711
   chorismate + ammonia + H+ -> (2S)-2-amino-4-deoxy-chorismate + H2O  (cytosol)

660. RXN-22729
   (2S)-2-amino-4-deoxy-chorismate -> anthranilate + pyruvate + H+  (cytosol)

661. 16S rRNA (cytidine1409-2'-O)-methyltransferase
   S-adenosyl-L-methionine + a cytidine1409 in 16S rRNA -> S-adenosyl-L-homocysteine + a 2'-O-methylcytidine1409 in 16S rRNA + H+  (cytosol)
   Genes: bin_022_contig72_112324_112905_-

662. 23S rRNA (cytidine1920-2'-O)-methyltransferase
   S-adenosyl-L-methionine + a cytidine1920 in 23S rRNA -> a 2'-O-methylcytidine1920 in 23S rRNA + S-adenosyl-L-homocysteine + H+  (cytosol)
   Genes: bin_022_contig72_112324_112905_-

663. 23S rRNA (adenine2503-C2)-methyltransferase
   2 S-adenosyl-L-methionine + adenine2503 in 23S rRNA + 2 a reduced [2Fe-2S] ferredoxin -> S-adenosyl-L-homocysteine + L-methionine + 5'-deoxyadenosine + a 2-methyladenine2503 in 23S rRNA + 2 an oxidized [2Fe-2S] ferredoxin  (cytosol)
   Genes: bin_022_contig72_111020_112243_-

664. 2-dehydro-L-idonate:NADP+ 5-oxidoreductase
   2-keto-L-gulonate + NADP+ <-> 2,5-didehydro-D-gluconate + NADPH + H+  (cytosol)
   Genes: (bin_022_contig48_103320_104159_-) or (bin_022_contig28_6363_7202_+) or (bin_022_contig29_3496_4248_+)

665. 5-methyluridine54 tRNA methyltransferase
   S-adenosyl-L-methionine + a uracil54 in tRNA -> a 5-methyluracil54 in tRNA + S-adenosyl-L-homocysteine + H+  (cytosol)
   Genes: (bin_022_contig111_170339_171061_+) or (bin_022_contig111_169674_170567_+)

666. 3'-aminoglycoside acetyltransferase
   acetyl-CoA + a 2-deoxystreptamine antibiotic -> CoA + an N3-acetyl-2-deoxystreptamine antibiotic  (cytosol)
   Genes: (bin_022_contig28_12196_12423_-) or (bin_022_contig28_11921_12220_-) or (bin_022_contig29_10334_11401_-)

667. 23S rRNA (uracil1939-C5)-methyltransferase
   S-adenosyl-L-methionine + a uracil1939 in 23S rRNA -> a 5-methyluracil1939 in 23S rRNA + S-adenosyl-L-homocysteine + H+  (cytosol)
   Genes: (bin_022_contig111_170339_171061_+) or (bin_022_contig111_169674_170567_+)

668. 3.4.21.92-RXN
   a protein + ATP + 2 H2O -> 2 a peptide + ADP + phosphate + 3 H+  (cytosol)
   Genes: bin_022_contig111_162810_163457_-

669. 3.4.21.92-RXN
   a protein + H2O -> 2 a peptide + 2 H+  (cytosol)
   Genes: (bin_022_contig111_158934_159764_-) or (bin_022_contig111_158685_158813_-) or (bin_022_contig14_78383_78832_+) or (bin_022_contig111_159676_161013_-)

670. Thiosulfate-ABC transport
   ATP [cytosol] + thiosulfate [extracellular] + H2O [cytosol] -> ADP [cytosol] + phosphate [cytosol] + thiosulfate [cytosol] + H+ [cytosol]
   Genes: bin_022_contig25_4773_5132_+

671. Sulfate-ABC transport
   ATP [cytosol] + sulfate [extracellular] + H2O [cytosol] -> ADP [cytosol] + sulfate [cytosol] + phosphate [cytosol] + H+ [cytosol]
   Genes: bin_022_contig25_4773_5132_+

672. Enterobacter ribonuclease
   an mRNA + H2O -> 2 an mRNA fragment  (cytosol)
   Genes: bin_022_contig46_232032_232796_-

673. RXN-19938
   an [RNA] containing cytidine-adenosine pair + H2O -> an [RNA]-3'-cytidine-3'-phosphate + a 5'-hydroxy-adenosine-3'-[RNA] + H+  (cytosol)
   Genes: bin_022_contig46_232032_232796_-

674. acetyl-CoA:enzyme N6-(dihydrolipoyl)lysine S-acetyltransferase
   acetyl-CoA + dihydrolipoamide -> CoA + S-acetyldihydrolipoamide  (cytosol)
   Genes: (bin_022_contig102_23658_24161_-) or (bin_022_contig102_24163_24888_-)

675. RXN-19939
   an [RNA] containing cytidine-adenosine pair -> an [RNA]-3'-cytidine-2',3'-cyclophosphate + a 5'-hydroxy-adenosine-3'-[RNA]  (cytosol)

676. RXN-19935
   an [RNA]-3'-cytidine-2',3'-cyclophosphate + H2O -> an [RNA]-3'-cytidine-3'-phosphate + H+  (cytosol)

677. RXN0-6526
   a 23S rRNA + H2O -> 2 an rRNA fragment  (cytosol)
   Genes: bin_022_contig46_232032_232796_-

678. ATP pyrophosphate-lyase (cyclizing)
   ATP -> cyclic-AMP + diphosphate  (cytosol)
   Genes: (bin_022_contig46_228823_229293_-) or (bin_022_contig46_228292_228753_-) or (bin_022_contig46_229295_230530_-)

679. RXN-7719
   an [apo BCAA dehydrogenase E2 protein] N6-dihydrolipoyl-L-lysine + NAD+ <-> a [BCAA dehydrogenase E2 protein] N6-lipoyl-L-lysine + NADH + H+  (cytosol)
   Genes: bin_022_contig102_22247_23326_-

680. L-N-carbamoylase
   an N-carbamoyl-L-amino acid + H2O + 2 H+ -> an L-amino acid + ammonium + CO2  (cytosol)
   Genes: bin_022_contig23_407_1087_+

681. RXN-17772
   L-erythrulose 1-phosphate <-> D-erythrulose 4-phosphate  (cytosol)
   Genes: (bin_022_contig89_8691_8981_+) or (bin_022_contig71_9002_9184_-) or (bin_022_contig71_8673_9005_-) or (bin_022_contig71_8057_8839_-) or (bin_022_contig89_8978_9517_+)

682. LDP-Glc
   a [lipoyl-carrier protein]-N6-[(R)-dihydrolipoyl]-L-lysine + NAD+ -> a [lipoyl-carrier protein]-N6-[(R)-lipoyl]-L-lysine + NADH + H+  (cytosol)
   Genes: bin_022_contig102_22247_23326_-

683. O3-Acetyl-L-serine acetate-lyase (adding hydrogen sulfide)
   O-acetyl-L-serine + hydrogen selenide -> L-selenocysteine + acetate + H+  (cytosol)
   Genes: (bin_022_contig39_40225_40767_-) or (bin_022_contig21_900_1901_-)

684. RNase III
   RNase III mRNA processing substrate + 2 H2O -> RNase III processing product mRNA + 2 an mRNA fragment  (cytosol)
   Genes: bin_022_contig86_24219_24602_+

685. D-glycero-alpha-D-manno-heptose 1,7-bisphosphate 7-phosphatase
   D-glycero-α-D-manno-heptose 1,7-bisphosphate + H2O -> D-glycero-α-D-manno-heptose 1-phosphate + phosphate  (cytosol)
   Genes: bin_022_contig21_10911_11699_+

686. DNA-deoxyinosine glycosylase
   a hypoxanthine in DNA + H2O -> an apurinic site within DNA + hypoxanthine  (cytosol)
   Genes: bin_022_contig86_18456_18821_-

687. 1,4-N-acetylmuramidase
   a peptidoglycan + H2O -> a peptidoglycan with N-acetylmuramoyl-pentapeptide at the reducing end + a peptidoglycan with N-acetyl-β-D-glucosamine at the non-reducing end  (cytosol)
   Genes: bin_022_contig20_98356_98856_-

688. RXN-18448
   ATP + 2-methylbutanoate + CoA -> diphosphate + AMP + (2S)-2-methylbutanoyl-CoA  (cytosol)
   Genes: (bin_022_contig20_91542_93449_-) or (bin_022_contig75_3_1262_-)

689. RXN-18447
   ATP + isobutanoate + CoA -> diphosphate + AMP + isobutanoyl-CoA  (cytosol)
   Genes: (bin_022_contig20_91542_93449_-) or (bin_022_contig75_3_1262_-)

690. RXN-18446
   ATP + 3-methylbutanoate + CoA -> diphosphate + AMP + 3-methylbutanoyl-CoA  (cytosol)
   Genes: (bin_022_contig20_91542_93449_-) or (bin_022_contig75_3_1262_-)

691. PPT-phosphatase
   a [protein]-L-tyrosine phosphate + H2O -> phosphate + a [protein]-L-tyrosine  (cytosol)
   Genes: bin_022_contig20_89606_90076_-

692. RXN-16454
   a [protein]-L-tyrosine + 2 dioxygen -> topaquinone + hydrogen peroxide + H+  (cytosol)

693. Acetyl-CoA:carbon-dioxide ligase (ADP-forming)
   ATP + acetyl-CoA + hydrogencarbonate -> ADP + phosphate + malonyl-CoA + H+  (cytosol)
   Genes: (bin_022_contig34_11590_12459_+) or (bin_022_contig86_6066_7040_+) or (bin_022_contig46_31573_32931_-) or (bin_022_contig20_71171_71677_+) or (bin_022_contig20_71674_72525_+)

694. RXN185E-16
   an [MbtD non-ribosomal peptide synthase] + malonyl-CoA -> CoA + a malonyl-[MbtD non-ribosomal peptide synthase]  (cytosol)
   Genes: (bin_022_contig46_212007_212465_-) or (bin_022_contig46_211520_211936_-)

695. RXN-20482
   malonyl-CoA + a holo [BryP acyl-carrier protein] -> CoA + a malonyl-[BryP acyl-carrier protein]  (cytosol)
   Genes: (bin_022_contig46_212007_212465_-) or (bin_022_contig46_211520_211936_-)

696. RXN-20490
   malonyl-CoA + a holo [PedD acyl-carrier protein] -> CoA + a malonyl-[PedD acyl-carrier protein]  (cytosol)
   Genes: (bin_022_contig46_212007_212465_-) or (bin_022_contig46_211520_211936_-)

697. RXN-20481
   malonyl-CoA + a holo [BryU acyl-carrier protein] -> CoA + a malonyl-[BryU acyl-carrier protein]  (cytosol)
   Genes: (bin_022_contig46_212007_212465_-) or (bin_022_contig46_211520_211936_-)

698. RXN-20498
   malonyl-CoA + a holo [PedN acyl-carrier protein] -> CoA + a malonyl[PedN acyl-carrier protein]  (cytosol)
   Genes: (bin_022_contig46_212007_212465_-) or (bin_022_contig46_211520_211936_-)

699. RXN-19544
   S-(6-hydroxy-4-methylhexan-4-yl)-L-cysteine + H2O -> 3-methyl-3-sulfanylhexan-1-ol + pyruvate + ammonium  (cytosol)
   Genes: (bin_022_contig111_137259_137450_-) or (bin_022_contig111_136388_137293_-)

700. RXN-19545
   S-(6-hydroxy-4-methylhexan-4-yl)-L-cysteine -> 2-aminoprop-2-enoate + 3-methyl-3-sulfanylhexan-1-ol  (cytosol)

701. 4-Guanidinobutanal:NAD+ 1-oxidoreductase
   4-guanidinobutyraldehyde + NAD+ + H2O <-> 4-guanidinobutanoate + NADH + 2 H+  (cytosol)
   Genes: (bin_022_contig77_3267_3569_-) or (bin_022_contig77_3822_4751_-) or (bin_022_contig65_16875_18359_-) or (bin_022_contig77_3638_3805_-)

702. RXN-19547
   felinine + H2O -> 3-methyl-3-sulfanylbutan-1-ol + pyruvate + ammonium  (cytosol)
   Genes: (bin_022_contig111_137259_137450_-) or (bin_022_contig111_136388_137293_-)

703. RXN-19546
   felinine -> 3-methyl-3-sulfanylbutan-1-ol + 2-aminoprop-2-enoate  (cytosol)

704. RXN-18694
   cyclic pyranopterin phosphate + 2 a thiocarboxylated [SAMP] C-terminal glycine + H2O -> 2 a [SAMP] C-terminal glycine + molybdopterin + 4 H+  (cytosol)
   Genes: bin_022_contig20_65042_65554_+

705. RXN-21601
   MoO2-molybdopterin cofactor + molybdopterin + 2 GTP + 3 H+ -> bis(guanylyl molybdopterin) cofactor + 2 diphosphate + H2O  (cytosol)
   Genes: (bin_022_contig20_64204_64407_+) or (bin_022_contig20_64412_64918_+)

706. RXN-19583
   S-fenclorimyl-L-cysteine + H2O -> 6-chloro-2-phenyl-4-sulfanylpyrimidine + pyruvate + ammonium  (cytosol)
   Genes: (bin_022_contig111_137259_137450_-) or (bin_022_contig111_136388_137293_-)

707. RXN-19584
   S-fenclorimyl-L-cysteine -> 2-aminoprop-2-enoate + 6-chloro-2-phenyl-4-sulfanylpyrimidine  (cytosol)

708. RXN-16427
   MoO2-molybdopterin cofactor + ATP + H+ -> adenylyl molybdenum cofactor + diphosphate  (cytosol)
   Genes: (bin_022_contig20_64204_64407_+) or (bin_022_contig20_64412_64918_+)

709. RXN-19554
   S-(5-hydroxypentan-3-yl)-L-cysteine + H2O -> 3-sulfanylpentan-1-ol + pyruvate + ammonium  (cytosol)
   Genes: (bin_022_contig111_137259_137450_-) or (bin_022_contig111_136388_137293_-)

710. RXN-19553
   S-(5-hydroxypentan-3-yl)-L-cysteine -> 2-aminoprop-2-enoate + 3-sulfanylpentan-1-ol  (cytosol)

711. GTP phosphohydrolase (vesicle-releasing)
   GTP + H2O -> H+ + GDP + phosphate  (cytosol)
   Genes: bin_022_contig61_92741_94213_-

712. S-alkyl-L-cysteinase
   an S-alkyl-L-cysteine + H2O -> an alkyl-thiol + pyruvate + ammonium  (cytosol)
   Genes: (bin_022_contig111_137259_137450_-) or (bin_022_contig111_136388_137293_-)

713. RXN-15577
   an S-alkyl-L-cysteine -> an alkyl-thiol + 2-aminoprop-2-enoate  (cytosol)

714. RXN-14517
   S-adenosyl-L-methionine + guanine37 in tRNAPhe -> an N1-methylguanine37 in tRNAPhe + S-adenosyl-L-homocysteine + H+  (cytosol)
   Genes: (bin_022_contig61_91542_91832_-) or (bin_022_contig61_91127_91552_-)

715. RXN-19560
   S-benzyl-L-cysteine + H2O -> benzyl thiol + pyruvate + ammonium  (cytosol)
   Genes: (bin_022_contig111_137259_137450_-) or (bin_022_contig111_136388_137293_-)

716. RXN-19559
   S-benzyl-L-cysteine -> 2-aminoprop-2-enoate + benzyl thiol  (cytosol)

717. MJ0883 (gene name)
   S-adenosyl-L-methionine + a guanine37 in tRNA -> an N1-methylguanine37 in tRNA + S-adenosyl-L-homocysteine + H+  (cytosol)
   Genes: (bin_022_contig61_91542_91832_-) or (bin_022_contig61_91127_91552_-)

718. RXN-19548
   S-(1-hydroxyhexan-3-yl)-L-cysteine -> 2-aminoprop-2-enoate + 3-sulfanylhexan-1-ol  (cytosol)

719. RXN-19550
   S-(1-hydroxyhexan-3-yl)-L-cysteine + H2O -> 3-sulfanylhexan-1-ol + pyruvate + ammonium  (cytosol)
   Genes: (bin_022_contig111_137259_137450_-) or (bin_022_contig111_136388_137293_-)

720. (R)-2-Methylmalate hydro-lyase
   (R)-citramalate <-> citraconate + H2O  (cytosol)
   Genes: (bin_022_contig61_89261_90688_-) or (bin_022_contig61_88635_89261_-)

721. RXN-19555
   S-(4-hydroxy-2-methylpentan-2-yl)-L-cysteine -> 2-aminoprop-2-enoate + 4-methyl-4-sulfanylpentan-2-ol  (cytosol)

722. RXN-19556
   S-(4-hydroxy-2-methylpentan-2-yl)-L-cysteine + H2O -> 4-methyl-4-sulfanylpentan-2-ol + pyruvate + ammonium  (cytosol)
   Genes: (bin_022_contig111_137259_137450_-) or (bin_022_contig111_136388_137293_-)

723. RXN-22497
   2-amino-2'-deoxy-N6-[(2S)-succino]adenylate -> dZMP + fumarate  (cytosol)
   Genes: (bin_022_contig102_16579_17253_-) or (bin_022_contig102_15921_16547_-)

724. L-cysteine-S-conjugate thiol-lyase (deaminating)
   an L-cysteine-S-conjugate + H2O -> a thiol + pyruvate + ammonium  (cytosol)
   Genes: (bin_022_contig111_137259_137450_-) or (bin_022_contig111_136388_137293_-)

725. 3-isopropylmalate dehydratase
   (2R,3S)-3-isopropylmalate <-> (2S)-2-isopropylmalate  (cytosol)
   Genes: (bin_022_contig61_89261_90688_-) or (bin_022_contig61_88635_89261_-)

726. Beta-cystathionase
   L-cystathionine + H2O -> L-homocysteine + pyruvate + ammonium  (cytosol)
   Genes: (bin_022_contig111_137259_137450_-) or (bin_022_contig111_136388_137293_-)

727. RXN-21538
   methylcob(III)alamin-[methionine synthase] + L-homocysteine -> cob(I)alamin-[methionine synthase] + L-methionine + H+  (cytosol)

728. RXN-21539
   a 5-methyltetrahydrofolate + cob(I)alamin-[methionine synthase] + H+ -> a tetrahydrofolate + methylcob(III)alamin-[methionine synthase]  (cytosol)

729. RXN-15131
   L-cystathionine -> 2-aminoprop-2-enoate + L-homocysteine  (cytosol)

730. RXN-19562
   S-ethyl-L-cysteine + H2O -> ethanethiol + pyruvate + ammonium  (cytosol)
   Genes: (bin_022_contig111_137259_137450_-) or (bin_022_contig111_136388_137293_-)

731. 3-(3'-methylthio)propylmalate oxidoreductase (decarboxylating)
   3-[(3'-methylsulfanyl)propyl]malate + NAD+ -> 6-(methylsulfanyl)-2-oxohexanoate + CO2 + NADH  (cytosol)
   Genes: (bin_022_contig61_87955_88638_-) or (bin_022_contig61_87528_87947_-)

732. RXN-19561
   S-ethyl-L-cysteine -> 2-aminoprop-2-enoate + ethanethiol  (cytosol)

733. RXN-18208
   3-[(3'-methylsulfanyl)propyl]malate + NAD+ <-> 3-carboxy-6-(methylsulfanyl)-2-oxohexanoate + NADH + H+  (cytosol)

734. RXN-18209
   3-carboxy-6-(methylsulfanyl)-2-oxohexanoate + H+ -> 6-(methylsulfanyl)-2-oxohexanoate + CO2  (cytosol)

735. RXN-7668
   UDP-α-D-glucose + a glucosylated glycogenin <-> a glucosylated glycogenin + UDP  (cytosol)
   Genes: bin_022_contig46_203717_204430_+

736. RXN-14815
   α-D-mannopyranose 6-phosphate <-> β-D-mannopyranose 6-phosphate  (cytosol)

737. RXN0-7080
   CTP + 2 hydroxyl radical -> 5-hydroxy-CTP + H2O  (cytosol)

738. (1->4)-alpha-D-galacturonan glycanohydrolase
   a homogalacturonan + H2O -> a homogalacturonan + a homogalacturonan  (cytosol)
   Genes: bin_022_contig57_1493_2491_+

739. PII uridylyl-transferase
   a PII protein + UTP -> a uridylylated PII protein + diphosphate  (cytosol)
   Genes: bin_022_contig16_48359_51262_-

740. chitin amidohydrolase
   chitin + H2O -> chitosan + acetate  (cytosol)
   Genes: bin_022_contig53_93996_94832_+

741. RXN-15164
   an [HPr protein]-Nπ-phospho-L-histidine [cytosol] + α-D-mannopyranose [extracellular] -> α-D-mannopyranose 6-phosphate [cytosol] + an [HPr]-L-histidine [cytosol]
   Genes: bin_022_contig14_127502_127942_-

742. phosphoenolpyruvate sugar phosphotransferase enzyme I
   phosphoenolpyruvate + an [HPr]-L-histidine -> pyruvate + an [HPr protein]-Nπ-phospho-L-histidine  (cytosol)
   Genes: (bin_022_contig14_125878_127107_-) or (bin_022_contig14_125342_125998_-)

743. RXN-15087
   an [HPr protein]-Nπ-phospho-L-histidine [cytosol] + D-mannose [extracellular] -> D-mannose 6-phosphate [cytosol] + an [HPr]-L-histidine [cytosol]
   Genes: bin_022_contig14_127502_127942_-

744. RXN-17355
   a [PTS enzyme I]-Nπ-phospho-L-histidine + an [HPr]-L-histidine -> a [PTS enzyme I]-L-histidine + an [HPr protein]-Nπ-phospho-L-histidine  (cytosol)

745. RXN-15162
   an [HPr protein]-Nπ-phospho-L-histidine [cytosol] + aldehydo-D-mannose [extracellular] -> aldehydo-D-mannose 6-phosphate [cytosol] + an [HPr]-L-histidine [cytosol]
   Genes: bin_022_contig14_127502_127942_-

746. RXN-15165
   an [HPr protein]-Nπ-phospho-L-histidine [cytosol] + β-D-mannopyranose [extracellular] -> β-D-mannopyranose 6-phosphate [cytosol] + an [HPr]-L-histidine [cytosol]
   Genes: bin_022_contig14_127502_127942_-

747. D-glucosamine transport via PEP:Pyr PTS
   an [HPr protein]-Nπ-phospho-L-histidine [cytosol] + D-glucosamine [extracellular] -> D-glucosamine 6-phosphate [cytosol] + an [HPr]-L-histidine [cytosol]
   Genes: bin_022_contig14_127502_127942_-

748. RXN-16424
   a phosphorylated phosphoglucosamine mutase + D-glucosamine 6-phosphate <-> glucosamine 1,6-diphosphate + a phosphoglucosamine mutase  (cytosol)

749. RXN0-7139
   glucosamine 1,6-diphosphate + a phosphoglucosamine mutase <-> α-D-glucosamine 1-phosphate + a phosphorylated phosphoglucosamine mutase  (cytosol)

750. RXN-17354
   phosphoenolpyruvate + a [PTS enzyme I]-L-histidine -> pyruvate + a [PTS enzyme I]-Nπ-phospho-L-histidine  (cytosol)

751. MALTODEXGLUCOSID-RXN
   a (1→4)-α-D-glucan + H2O -> a (1→4)-α-D-glucan + D-glucopyranose  (cytosol)
   Genes: bin_022_contig119_75_2885_-

752. CTP aminohydrolase
   H+ + CTP + H2O -> UTP + ammonium  (cytosol)
   Genes: bin_022_contig118_5664_6215_-

753. UTP:ammonia ligase(ADP-forming)
   ATP + UTP + ammonia -> ADP + phosphate + CTP + H+  (cytosol)

754. phosphatidate cytidylyltransferase
   CTP + a 2,3,4-saturated 1,2-diacyl-sn-glycerol 3-phosphate + H+ -> diphosphate + a CDP-2,3,4-saturated-diacylglycerol  (cytosol)
   Genes: bin_022_contig86_27777_28043_+

755. RXN-20524
   CTP + a 1-acyl-2-arachidonoyl-sn-glycerol 3-phosphate + H+ -> a CDP-1-acyl-2-arachidonoyl-glycerol + diphosphate  (cytosol)
   Genes: bin_022_contig86_27777_28043_+

756. RXN-22914
   (R)-4'-phosphopantothenate + CTP + H+ -> (R)-4'-phosphopantothenoyl-cytidylate + diphosphate  (cytosol)

757. -C-C-A pyrophosphorylase
   a tRNA precursor + 2 CTP + ATP -> a tRNA containing a 3' CCA end + 3 diphosphate  (cytosol)
   Genes: bin_022_contig72_24024_25214_+

758. RXN-21564
   MoO3-molybdopterin cofactor + CTP + H+ -> cytidylyl molybdenum cofactor (trioxo) + diphosphate  (cytosol)
   Genes: bin_022_contig20_59793_60140_-

759. D-Mannitol:NAD+ 2-oxidoreductase
   chitin + H2O -> chitin + N-Acetyl-D-glucosamine  (cytosol)
   Genes: (bin_022_contig9_3552_5672_-) or (bin_022_contig48_30694_32661_-)

760. RXN0-748
   dGDP + an oxidized NrdH glutaredoxin-like protein + H2O <-> GDP + a reduced NrdH glutaredoxin-like protein  (cytosol)
   Genes: (bin_022_contig46_265517_265891_-) or (bin_022_contig46_264052_265491_-) or (bin_022_contig46_265935_266393_-) or (bin_022_contig46_266494_267390_-) or (bin_022_contig33_39027_40622_+)

761. RXN0-722
   UDP + a reduced NrdH glutaredoxin-like protein -> dUDP + an oxidized NrdH glutaredoxin-like protein + H2O  (cytosol)
   Genes: (bin_022_contig46_265517_265891_-) or (bin_022_contig46_264052_265491_-) or (bin_022_contig46_265935_266393_-) or (bin_022_contig46_266494_267390_-) or (bin_022_contig33_39027_40622_+)

762. RXN0-747
   dADP + an oxidized NrdH glutaredoxin-like protein + H2O <-> ADP + a reduced NrdH glutaredoxin-like protein  (cytosol)
   Genes: (bin_022_contig46_265517_265891_-) or (bin_022_contig46_264052_265491_-) or (bin_022_contig46_265935_266393_-) or (bin_022_contig46_266494_267390_-) or (bin_022_contig33_39027_40622_+)

763. RIBONUCLEOSIDE-DIP-REDUCTII-RXN
   dCDP + an oxidized NrdH glutaredoxin-like protein + H2O <-> CDP + a reduced NrdH glutaredoxin-like protein  (cytosol)
   Genes: (bin_022_contig46_265517_265891_-) or (bin_022_contig46_264052_265491_-) or (bin_022_contig46_265935_266393_-) or (bin_022_contig46_266494_267390_-) or (bin_022_contig33_39027_40622_+)

764. 3.2.1.80-RXN
   a fructan + H2O -> β-D-fructofuranose + a fructan  (cytosol)
   Genes: (bin_022_contig31_10854_11516_+) or (bin_022_contig31_9966_10706_+) or (bin_022_contig115_13085_15121_-)

765. D-Allose ABC transport
   D-allose + ATP + H2O -> D-allose + ADP + phosphate + H+  (cytosol)
   Genes: bin_022_contig89_11106_11657_+

766. D-galactofuranose ABC transporter
   D-Galf + ATP + H2O -> D-Galf + ADP + phosphate + H+  (cytosol)
   Genes: bin_022_contig89_11106_11657_+

767. RXN-761
   ADP-α-D-glucose + D-glucopyranose 6-phosphate -> α,α-trehalose 6-phosphate + ADP + H+  (cytosol)
   Genes: bin_022_contig33_35359_36300_-

768. RXN-16997
   a phosphorylated phosphoglucomutase + α-D-glucopyranose 1-phosphate <-> α-D-glucose 1,6-bisphosphate + a phosphoglucomutase  (cytosol)

769. RXN-16998
   α-D-glucose 1,6-bisphosphate + a phosphoglucomutase <-> D-glucopyranose 6-phosphate + a phosphorylated phosphoglucomutase  (cytosol)

770. NADP+:ferredoxin oxidoreductase
   NADP+ + H+ + 2 a reduced ferredoxin [iron-sulfur] cluster <-> 2 an oxidized ferredoxin [iron-sulfur] cluster + NADPH  (extracellular)
   Genes: bin_022_contig32_33892_34812_+

771. RXN-15468
   an oxidized ferredoxin [iron-sulfur] cluster [extracellular] + e- [cytosol] -> a reduced ferredoxin [iron-sulfur] cluster [extracellular]

772. RXN1YI0-22
   4 a reduced plastocyanin [cytosol] + dioxygen [extracellular] + 8 H+ [extracellular] -> 4 H+ [cytosol] + 4 an oxidized plastocyanin [cytosol] + 2 H2O [extracellular]
   Genes: (bin_022_contig26_2547_2732_-) or (bin_022_contig16_38119_39198_+) or (bin_022_contig26_2378_2509_-) or (bin_022_contig111_27865_28218_+)

773. RXN-12647
   an oxidized plastocyanin + e- -> a reduced plastocyanin  (cytosol)

774. 3.1.11.2-RXN
   a [DNA]-3'-hydroxyl + H2O -> a [DNA]-3'-hydroxyl + a 2'-deoxyribonucleoside 5'-monophosphate  (cytosol)
   Genes: (bin_022_contig102_45786_46019_+) or (bin_022_contig102_46115_46585_+) or (bin_022_contig32_19721_21145_-)

775. DNA-DIRECTED-RNA-POLYMERASE-RXN
   a nucleoside triphosphate + a ribonucleic acid -> diphosphate + a ribonucleic acid  (cytosol)
   Genes: (bin_022_contig86_19844_20239_+) or (bin_022_contig72_3_536_+)

776. ATP:polynucleotide adenylyltransferase
   ATP + a ribonucleic acid -> diphosphate + a ribonucleic acid  (cytosol)
   Genes: bin_022_contig72_24024_25214_+

777. Escherichia coli ribonuclease I'
   a ribonucleic acid + H2O -> an [RNA]-3'-ribonucleoside-3'-phosphate + a 5'-hydroxy-ribonucleotide-3'-[RNA] + H+  (cytosol)
   Genes: bin_022_contig46_232032_232796_-

778. RXN-19924
   a ribonucleic acid -> an [RNA]-3'-ribonucleoside-2',3'-cyclophosphate + a 5'-hydroxy-ribonucleotide-3'-[RNA]  (cytosol)

779. RXN-17911
   an [RNA]-3'-ribonucleoside-2',3'-cyclophosphate + H2O -> an [RNA]-3'-ribonucleoside-3'-phosphate + H+  (cytosol)

780. RXN-21237
   dioxygen [cytosol] + 4 a reduced cytochrome c6 [cytosol] + 8 H+ [cytosol] -> 4 H+ [extracellular] + 4 an oxidized cytochrome c6 [cytosol] + 2 H2O [cytosol]
   Genes: (bin_022_contig26_2547_2732_-) or (bin_022_contig16_38119_39198_+) or (bin_022_contig26_2378_2509_-) or (bin_022_contig111_27865_28218_+)

781. RXN1YI0-19
   an oxidized cytochrome c6 + e- -> a reduced cytochrome c6  (cytosol)